# De Novo Triacylglycerol Biosynthesis TG(18:3(9Z,12Z,15Z)/20:1(11Z)/22:2(13Z,16Z)) (SMP0091158, PW092178)

Organism: Rattus norvegicus
Category: Metabolic

## Description
A triglyceride (TG, triacylglycerol, TAG, or triacylglyceride) is an ester derived from glycerol and three fatty acids. Triglycerides are the main constituents of body fat in humans and other animals, as well as vegetable fat. They are also present in the blood to enable the bidirectional transference of adipose fat and blood glucose from the liver, and are a major component of human skin oils (Wikipedia). De novo biosynthesis of triglycerides is also known as the phosphatidic acid pathway, and it is mainly associated with the liver and adipose tissue. All membrane-localized enzymes are coloured dark green in the image. First, dihydroxyacetone phosphate (or glycerone phosphate) from glycolysis is used by the cytosolic enzyme glycerol-3-phosphate dehydrogenase [NAD(+)] to synthesize sn-glycerol 3-phosphate. Second, the mitochondrial outer membrane enzyme glycerol-3-phosphate acyltransferase esterifies an acyl-group to the sn-1 position of sn-glycerol 3-phosphate to form 1-acyl-sn-glycerol 3-phosphate (lysophosphatidic acid or LPA). The next three steps are localized to the endoplasmic reticulum membrane. The enzyme 1-acyl-sn-glycerol-3-phosphate acyltransferase converts LPA into phosphatidic acid (1,2-diacyl-sn-glycerol 3-phosphate) by esterifying an acyl-group to the sn-2 position of the glycerol backbone. Next, magnesium-dependent phosphatidate phosphatase catalyzes the conversion of phosphatidic acid into diacylglycerol. Last, the enzyme diacylglycerol O-acyltransferase synthesizes triacylglycerol from diacylglycerol and a fatty acyl-CoA.

## Proteins
Glycerol-3-phosphate dehydrogenase [NAD(+)] (Gpd1l, D3ZAP9); Glycerol-3-phosphate acyltransferase 2, mitochondrial (Gpat2, D3ZI76); 1-acylglycerol-3-phosphate O-acyltransferase 1; Lipin 2; Diacylglycerol O-acyltransferase 1 (Dgat1, Q9ERM3)

## Metabolites
Coenzyme A; DG(18:3(9Z,12Z,15Z)/20:1(11Z)/0:0); Dihydroxyacetone phosphate; Docosadienoyl-CoA; Glycerol 3-phosphate; Gondoyl-CoA; Hydrogen Ion; LPA(18:3(9Z,12Z,15Z)/0:0); NAD; NADH; PA(18:3(9Z,12Z,15Z)/20:1(11Z)); Phosphate; TG(18:3(9Z,12Z,15Z)/20:1(11Z)/22:2(13Z,16Z)); Water; alpha-Linolenoyl-CoA

## Steps
1. NADH + Dihydroxyacetone phosphate + Hydrogen Ion => NAD + Glycerol 3-phosphate; catalysed by Glycerol-3-phosphate dehydrogenase [NAD(+)], cytoplasmic (Gpd1l)
2. alpha-Linolenoyl-CoA + Glycerol 3-phosphate => Coenzyme A + LPA(18:3(9Z,12Z,15Z)/0:0); catalysed by Glycerol-3-phosphate acyltransferase 2, mitochondrial (Gpat2)
3. Transport: LPA(18:3(9Z,12Z,15Z)/0:0) [Mitochondrial Outer Membrane] => LPA(18:3(9Z,12Z,15Z)/0:0) [Endoplasmic Reticulum Membrane]
4. Gondoyl-CoA + LPA(18:3(9Z,12Z,15Z)/0:0) => Coenzyme A + PA(18:3(9Z,12Z,15Z)/20:1(11Z)); catalysed by 1-acylglycerol-3-phosphate O-acyltransferase 1
5. PA(18:3(9Z,12Z,15Z)/20:1(11Z)) + Water => DG(18:3(9Z,12Z,15Z)/20:1(11Z)/0:0) + Phosphate; catalysed by Lipin 2
6. DG(18:3(9Z,12Z,15Z)/20:1(11Z)/0:0) + Docosadienoyl-CoA => Coenzyme A + TG(18:3(9Z,12Z,15Z)/20:1(11Z)/22:2(13Z,16Z)); catalysed by Diacylglycerol O-acyltransferase (Dgat1)

## Linked pathways
Glycolysis via Dihydroxyacetone phosphate